A KEGG organism pathway
Organism: Microbacterium aurum (Prokaryotes > Bacteria > Actinomycetota > Microbacterium)
Projected from a reference pathway through KEGG orthologs, so not all of it need apply to this organism.

[Reaction sequence 1]
Step 1: Pyruvate => (S)-2-Acetolactate. (S)-2-Acetolactate + CO2 <=> 2 Pyruvate (R00226, EC 2.2.1.6). Catalysed by acetolactate synthase I/II/III large subunit: BOH66_08145, BOH66_13290, BOH66_14820; acetolactate synthase I/III small subunit: BOH66_08150.
Step 2: (S)-2-Acetolactate <=> 3-Hydroxy-3-methyl-2-oxobutanoic acid (R05071, EC 1.1.1.86). Catalysed by ketol-acid reductoisomerase: BOH66_08155.
Step 3: 3-Hydroxy-3-methyl-2-oxobutanoic acid => (R)-2,3-Dihydroxy-3-methylbutanoate. (R)-2,3-Dihydroxy-3-methylbutanoate + NADP+ <=> 3-Hydroxy-3-methyl-2-oxobutanoic acid + NADPH + H+ (R04440, EC 1.1.1.86). Catalysed by ketol-acid reductoisomerase: BOH66_08155.
* Alternative to steps 2-3: (S)-2-Acetolactate => (R)-2,3-Dihydroxy-3-methylbutanoate. (R)-2,3-Dihydroxy-3-methylbutanoate + NADP+ <=> (S)-2-Acetolactate + NADPH + H+ (R04439, EC 1.1.1.86). Catalysed by ketol-acid reductoisomerase: BOH66_08155.
Step 4: (R)-2,3-Dihydroxy-3-methylbutanoate => 3-Methyl-2-oxobutanoic acid. (R)-2,3-Dihydroxy-3-methylbutanoate <=> 3-Methyl-2-oxobutanoic acid + H2O (R04441, EC 4.2.1.9). Catalysed by dihydroxy-acid dehydratase: BOH66_08140.
Step 5: 3-Methyl-2-oxobutanoic acid <=> L-Valine. L-Valine + 2-Oxoglutarate <=> 3-Methyl-2-oxobutanoic acid + L-Glutamate (R01214, EC 2.6.1.42). Catalysed by branched-chain amino acid aminotransferase: BOH66_08190.
Step 6: New starting compound: 2-Oxobutanoate => (S)-2-Aceto-2-hydroxybutanoate. Pyruvate + 2-Oxobutanoate <=> (S)-2-Aceto-2-hydroxybutanoate + CO2 (R08648, EC 2.2.1.6). Catalysed by acetolactate synthase I/II/III large subunit: BOH66_08145, BOH66_13290, BOH66_14820; acetolactate synthase I/III small subunit: BOH66_08150.
Step 7: (S)-2-Aceto-2-hydroxybutanoate <=> (R)-3-Hydroxy-3-methyl-2-oxopentanoate (R05069, EC 1.1.1.86). Catalysed by ketol-acid reductoisomerase: BOH66_08155.
Step 8: (R)-3-Hydroxy-3-methyl-2-oxopentanoate => (R)-2,3-Dihydroxy-3-methylpentanoate. (R)-2,3-Dihydroxy-3-methylpentanoate + NADP+ <=> (R)-3-Hydroxy-3-methyl-2-oxopentanoate + NADPH + H+ (R05068, EC 1.1.1.86). Catalysed by ketol-acid reductoisomerase: BOH66_08155.
Step 9: (R)-2,3-Dihydroxy-3-methylpentanoate => (S)-3-Methyl-2-oxopentanoic acid. (R)-2,3-Dihydroxy-3-methylpentanoate <=> (S)-3-Methyl-2-oxopentanoic acid + H2O (R05070, EC 4.2.1.9). Catalysed by dihydroxy-acid dehydratase: BOH66_08140.
Step 10: (S)-3-Methyl-2-oxopentanoic acid <=> L-Isoleucine. L-Isoleucine + 2-Oxoglutarate <=> (S)-3-Methyl-2-oxopentanoic acid + L-Glutamate (R02199, EC 2.6.1.42). Catalysed by branched-chain amino acid aminotransferase: BOH66_08190.

[Reaction sequence 2]
Step 1: Oxaloacetate + Acetyl-CoA => Citrate. Citrate + CoA <=> Acetyl-CoA + H2O + Oxaloacetate (R00351, EC 2.3.3.1). Catalysed by citrate synthase: BOH66_07405.
Step 2: Citrate => Isocitrate. Citrate <=> cis-Aconitate + H2O (R01325, EC 4.2.1.3). Catalysed by aconitate hydratase: acnA (BOH66_09825). Then: Isocitrate <=> cis-Aconitate + H2O (R01900, EC 4.2.1.3). Catalysed by aconitate hydratase: acnA. Alternatively: Citrate <=> Isocitrate (R01324, EC 4.2.1.3). Catalysed by aconitate hydratase: acnA.
Step 3: Isocitrate => 2-Oxoglutarate. Isocitrate + NADP+ <=> Oxalosuccinate + NADPH + H+ (R01899, EC 1.1.1.42). Catalysed by isocitrate dehydrogenase: BOH66_13420. Then: Oxalosuccinate <=> 2-Oxoglutarate + CO2 (R00268, EC 1.1.1.42). Catalysed by isocitrate dehydrogenase: BOH66_13420. Alternatively: Isocitrate + NADP+ <=> 2-Oxoglutarate + CO2 + NADPH + H+ (R00267, EC 1.1.1.42). Catalysed by isocitrate dehydrogenase: BOH66_13420.

[Reaction sequence 3]
Step 1: L-Glutamate => N-Acetyl-L-glutamate. Acetyl-CoA + L-Glutamate <=> CoA + N-Acetyl-L-glutamate (R00259, EC 2.3.1.1). Catalysed by amino-acid N-acetyltransferase: BOH66_15090; glutamate N-acetyltransferase / amino-acid N-acetyltransferase: BOH66_11615.
Step 2: N-Acetyl-L-glutamate => N-Acetyl-L-glutamate 5-phosphate. ATP + N-Acetyl-L-glutamate <=> ADP + N-Acetyl-L-glutamate 5-phosphate (R02649, EC 2.7.2.8). Catalysed by acetylglutamate kinase: BOH66_11610.
Step 3: N-Acetyl-L-glutamate 5-phosphate => N-Acetyl-L-glutamate 5-semialdehyde. N-Acetyl-L-glutamate 5-semialdehyde + Orthophosphate + NADP+ <=> N-Acetyl-L-glutamate 5-phosphate + NADPH + H+ (R03443, EC 1.2.1.38). Catalysed by N-acetyl-gamma-glutamyl-phosphate reductase: BOH66_11620.
Step 4: N-Acetyl-L-glutamate 5-semialdehyde => N-Acetylornithine. N-Acetylornithine + 2-Oxoglutarate <=> N-Acetyl-L-glutamate 5-semialdehyde + L-Glutamate (R02283, EC 2.6.1.11). Catalysed by acetylornithine/N-succinyldiaminopimelate aminotransferase: BOH66_11605.
Step 5: N-Acetylornithine => L-Ornithine. N-Acetylornithine + L-Glutamate <=> L-Ornithine + N-Acetyl-L-glutamate (R02282, EC 2.3.1.35). Catalysed by glutamate N-acetyltransferase / amino-acid N-acetyltransferase: BOH66_11615.

[Reaction sequence 4]
Step 1: 3-Methyl-2-oxobutanoic acid + Acetyl-CoA => alpha-Isopropylmalate. alpha-Isopropylmalate + CoA <=> Acetyl-CoA + 3-Methyl-2-oxobutanoic acid + H2O (R01213, EC 2.3.3.13). Catalysed by 2-isopropylmalate synthase: BOH66_09465.
Step 2: alpha-Isopropylmalate => (2R,3S)-3-Isopropylmalate. alpha-Isopropylmalate <=> 2-Isopropylmaleate + H2O (R03968, EC 4.2.1.33). Catalysed by 3-isopropylmalate/(R)-2-methylmalate dehydratase large subunit: BOH66_08640; 3-isopropylmalate/(R)-2-methylmalate dehydratase small subunit: BOH66_08645. Then: (2R,3S)-3-Isopropylmalate <=> 2-Isopropylmaleate + H2O (R04001, EC 4.2.1.33). Catalysed by 3-isopropylmalate/(R)-2-methylmalate dehydratase large subunit: BOH66_08640; 3-isopropylmalate/(R)-2-methylmalate dehydratase small subunit: BOH66_08645.
Step 3: (2R,3S)-3-Isopropylmalate => 4-Methyl-2-oxopentanoate. (2R,3S)-3-Isopropylmalate + NAD+ <=> (2S)-2-Isopropyl-3-oxosuccinate + NADH + H+ (R04426, EC 1.1.1.85). Catalysed by 3-isopropylmalate dehydrogenase: BOH66_08185. Then: 4-Methyl-2-oxopentanoate + CO2 <=> (2S)-2-Isopropyl-3-oxosuccinate (R01652). Non-enzymatic.

[Reaction sequence 5 (genes listed for only part of it)]
Step 1: Pyruvate => (R)-2-Methylmalate. Reaction R07399. No gene is listed for this step.
Step 2: (R)-2-Methylmalate => 2-Methylmaleate. (R)-2-Methylmalate <=> 2-Methylmaleate + H2O (R03896, EC 4.2.1.35). Catalysed by 3-isopropylmalate/(R)-2-methylmalate dehydratase large subunit: BOH66_08640; 3-isopropylmalate/(R)-2-methylmalate dehydratase small subunit: BOH66_08645.
Step 3: 2-Methylmaleate => D-erythro-3-Methylmalate. 2-Methylmaleate + H2O <=> D-erythro-3-Methylmalate (R03898, EC 4.2.1.35). Catalysed by 3-isopropylmalate/(R)-2-methylmalate dehydratase large subunit: BOH66_08640; 3-isopropylmalate/(R)-2-methylmalate dehydratase small subunit: BOH66_08645.
Step 4: D-erythro-3-Methylmalate => 2-Oxobutanoate. 2-Oxobutanoate + CO2 + NADH + H+ <=> D-erythro-3-Methylmalate + NAD+ (R00994, EC 1.1.1.85). Catalysed by 3-isopropylmalate dehydrogenase: BOH66_08185.

[Further reactions]
* L-Aspartate => 4-Phospho-L-aspartate. ATP + L-Aspartate <=> ADP + 4-Phospho-L-aspartate (R00480, EC 2.7.2.4). Catalysed by aspartate kinase: BOH66_05045.
* 4-Phospho-L-aspartate => L-Aspartate 4-semialdehyde. L-Aspartate 4-semialdehyde + Orthophosphate + NADP+ <=> 4-Phospho-L-aspartate + NADPH + H+ (R02291, EC 1.2.1.11). Catalysed by aspartate-semialdehyde dehydrogenase: BOH66_05050.
* 2-Oxoglutarate <=> L-Glutamate. L-Alanine + 2-Oxoglutarate <=> Pyruvate + L-Glutamate (R00258, EC 2.6.1.2). Catalysed by alanine-synthesizing transaminase: BOH66_12685.
* Links 2-Oxoglutarate + L-Phenylalanine and L-Glutamate + Phenylpyruvate. L-Phenylalanine + 2-Oxoglutarate <=> Phenylpyruvate + L-Glutamate (R00694, EC 2.6.1.1). Catalysed by aspartate aminotransferase: BOH66_04420.
* Links 2-Oxoglutarate + L-Tyrosine and L-Glutamate + 3-(4-Hydroxyphenyl)pyruvate. L-Tyrosine + 2-Oxoglutarate <=> 3-(4-Hydroxyphenyl)pyruvate + L-Glutamate (R00734, EC 2.6.1.1). Catalysed by aspartate aminotransferase: BOH66_04420.
* 2-Oxoglutarate => Succinyl-CoA. 2-Oxoglutarate + CoA + NAD+ <=> Succinyl-CoA + CO2 + NADH + H+ (R08549, EC 1.2.1.105). Catalysed by dihydrolipoyl dehydrogenase: BOH66_09735, BOH66_11150; multifunctional 2-oxoglutarate metabolism enzyme: kgd (BOH66_12610).
* 2-Oxoadipate => Glutaryl-CoA. 2-Oxoadipate + CoA + NAD+ <=> Glutaryl-CoA + CO2 + NADH + H+ (R01933, EC 1.2.1.-). Catalysed by dihydrolipoyl dehydrogenase: BOH66_09735, BOH66_11150.
* Pyruvate => Acetyl-CoA. Pyruvate + CoA + NAD+ <=> Acetyl-CoA + CO2 + NADH + H+ (R00209, EC 1.2.1.104). Catalysed by pyruvate dehydrogenase E1 component: BOH66_09650; dihydrolipoyl dehydrogenase: BOH66_09735, BOH66_11150; pyruvate dehydrogenase E2 component (dihydrolipoyllysine-residue acetyltransferase): BOH66_09730.
* 3-Methyl-2-oxobutanoic acid => 2-Methylpropanoyl-CoA. 3-Methyl-2-oxobutanoic acid + CoA + NAD+ <=> 2-Methylpropanoyl-CoA + CO2 + NADH + H+ (R01210, EC 1.2.1.25). Catalysed by 2-oxoisovalerate dehydrogenase E1 component subunit alpha: BOH66_00880, BOH66_10510; 2-oxoisovalerate dehydrogenase E1 component subunit beta: BOH66_00885, BOH66_10505; dihydrolipoyl dehydrogenase: BOH66_09735, BOH66_11150; 2-oxoisovalerate dehydrogenase E2 component (dihydrolipoyl transacylase): BOH66_00890, BOH66_10500.
* 2-Oxobutanoate <=> (S)-2-Aminobutanoate. (S)-2-Aminobutanoate + 2-Oxoglutarate <=> 2-Oxobutanoate + L-Glutamate (R10991, EC 2.6.1.42). Catalysed by branched-chain amino acid aminotransferase: BOH66_08190.
* (S)-3-Methyl-2-oxopentanoic acid => (S)-2-Methylbutanoyl-CoA. (S)-3-Methyl-2-oxopentanoic acid + CoA + NAD+ <=> (S)-2-Methylbutanoyl-CoA + CO2 + NADH + H+ (R03171, EC 1.2.1.25). Catalysed by 2-oxoisovalerate dehydrogenase E1 component subunit alpha: BOH66_00880, BOH66_10510; 2-oxoisovalerate dehydrogenase E1 component subunit beta: BOH66_00885, BOH66_10505; dihydrolipoyl dehydrogenase: BOH66_09735, BOH66_11150; 2-oxoisovalerate dehydrogenase E2 component (dihydrolipoyl transacylase): BOH66_00890, BOH66_10500.
* Oxaloacetate <=> L-Aspartate. L-Aspartate + 2-Oxoglutarate <=> Oxaloacetate + L-Glutamate (R00355, EC 2.6.1.1). Catalysed by aspartate aminotransferase: BOH66_04420.
* alpha-Isopropylmalate => (2R,3S)-3-Isopropylmalate. (2R,3S)-3-Isopropylmalate <=> alpha-Isopropylmalate (R10170, EC 4.2.1.33). Catalysed by 3-isopropylmalate/(R)-2-methylmalate dehydratase large subunit: BOH66_08640; 3-isopropylmalate/(R)-2-methylmalate dehydratase small subunit: BOH66_08645.
* (2R,3S)-3-Isopropylmalate => 4-Methyl-2-oxopentanoate. (2R,3S)-3-Isopropylmalate + NAD+ <=> 4-Methyl-2-oxopentanoate + CO2 + NADH + H+ (R10052, EC 1.1.1.85). Catalysed by 3-isopropylmalate dehydrogenase: BOH66_08185.
* 4-Methyl-2-oxopentanoate <=> L-Leucine. L-Leucine + 2-Oxoglutarate <=> 4-Methyl-2-oxopentanoate + L-Glutamate (R01090, EC 2.6.1.42). Catalysed by branched-chain amino acid aminotransferase: BOH66_08190.
* 4-Methyl-2-oxopentanoate => 3-Methylbutanoyl-CoA. 4-Methyl-2-oxopentanoate + CoA + NAD+ <=> 3-Methylbutanoyl-CoA + CO2 + NADH + H+ (R01651, EC 1.2.1.25). Catalysed by 2-oxoisovalerate dehydrogenase E1 component subunit alpha: BOH66_00880, BOH66_10510; 2-oxoisovalerate dehydrogenase E1 component subunit beta: BOH66_00885, BOH66_10505; dihydrolipoyl dehydrogenase: BOH66_09735, BOH66_11150; 2-oxoisovalerate dehydrogenase E2 component (dihydrolipoyl transacylase): BOH66_00890, BOH66_10500.
* 2-(2'-Methylthio)ethylmalic acid <=> 3-(2'-Methylthio)ethylmalic acid (R08620, EC 4.2.1.170). Catalysed by 3-isopropylmalate/(R)-2-methylmalate dehydratase large subunit: BOH66_08640.
* Links 2-Oxo-5-methylthiopentanoic acid and Homomethionine. 2-Oxo-5-methylthiopentanoic acid + L-Amino acid <=> Homomethionine + 2-Oxo acid (R08622, EC 2.6.1.-). Catalysed by branched-chain amino acid aminotransferase: BOH66_08190.
* 2-(3'-Methylthio)propylmalic acid <=> 3-(3'-Methylthio)propylmalic acid (R08624, EC 4.2.1.170). Catalysed by 3-isopropylmalate/(R)-2-methylmalate dehydratase large subunit: BOH66_08640.
* Links 2-Oxo-6-methylthiohexanoic acid and Dihomomethionine. 2-Oxo-6-methylthiohexanoic acid + L-Amino acid <=> Dihomomethionine + 2-Oxo acid (R08626, EC 2.6.1.-). Catalysed by branched-chain amino acid aminotransferase: BOH66_08190.
* 2-(4'-Methylthio)butylmalic acid <=> 3-(4'-Methylthio)butylmalic acid (R08628, EC 4.2.1.170). Catalysed by 3-isopropylmalate/(R)-2-methylmalate dehydratase large subunit: BOH66_08640.
* 2-(5'-Methylthio)pentylmalic acid <=> 3-(5'-Methylthio)pentylmalic acid (R08634, EC 4.2.1.170). Catalysed by 3-isopropylmalate/(R)-2-methylmalate dehydratase large subunit: BOH66_08640.
* 2-(6'-Methylthio)hexylmalic acid <=> 3-(6'-Methylthio)hexylmalic acid (R08641, EC 4.2.1.170). Catalysed by 3-isopropylmalate/(R)-2-methylmalate dehydratase large subunit: BOH66_08640.
* 2-(7'-Methylthio)heptylmalic acid <=> 3-(7'-Methylthio)heptylmalic acid (R08645, EC 4.2.1.170). Catalysed by 3-isopropylmalate/(R)-2-methylmalate dehydratase large subunit: BOH66_08640.

This pathway is 2-Oxocarboxylic acid metabolism - Microbacterium aurum.
KEGG pathway maur01210
Class: Pathway map

[Modules complete in this genome]
* Valine/isoleucine biosynthesis, pyruvate => valine / 2-oxobutanoate => isoleucine (M00019)
* Ornithine biosynthesis, glutamate => ornithine (M00028)
* Citrate cycle, first carbon oxidation, oxaloacetate => 2-oxoglutarate (M00010)
* Citrate cycle, second carbon oxidation, 2-oxoglutarate => oxaloacetate (M00011)
* Leucine biosynthesis, 2-oxoisovalerate => 2-oxoisocaproate (M00432)
* Pyruvate oxidation, pyruvate => acetyl-CoA (M00307)
